One subsystem of AGORA2 Bacillus cereus ATCC 14579, a genome-scale metabolic model of Bacillus cereus ATCC 14579, version 2.01: 15 reactions and 39 genes.

1. 2-Hydroxybutyrate:NAD+ Oxidoreductase, EC 1.1.1.27
   2-Hydroxybutyrate + NAD+ <=> 2-Oxobutanoate + H+ + NADH  (cytosol)
   Genes: BC4996 or BC4870 or NP_831694.1 or BC1924 or NP_834667.1 or NP_834568.1

2. 2-Oxobutanoate formate lyase, EC 2.3.1.54
   2-Oxobutanoate + CoA => Formate + Propanoyl-CoA  (cytosol)
   Genes: BC0491

3. 2-Methylcitrate Synthase, EC 2.3.3.5
   H2O + Oxaloacetate + Propanoyl-CoA => 2-methylcitrate(3-) + CoA + H+  (cytosol)
   Genes: BC2285 or (NP_830913.1 or BC1127)

4. 2-methylcitrate dehydratase, EC 4.2.1.79
   2-methylcitrate(3-) => (Z)-but-2-ene-1,2,3-tricarboxylate + H2O  (cytosol)
   Genes: NP_832049.1 or BC2286

5. 2-Methylisocitrate Dehydratase, EC 4.2.1.99
   (Z)-but-2-ene-1,2,3-tricarboxylate + H2O <=> (2S,3R)-3-hydroxybutane-1,2,3-tricarboxylate  (cytosol)
   Genes: BC3616

6. methylisocitrate lyase, EC 4.1.3.30
   (2S,3R)-3-hydroxybutane-1,2,3-tricarboxylate <=> Pyruvate + Succinate  (cytosol)
   Genes: NP_832050.1 or BC2287

7. Malonyl CoA pyruvate carboxytransferase
   Malonyl-CoA + Pyruvate <=> Acetyl-CoA + Oxaloacetate  (cytosol)
   Genes: NP_833609.1 or BC3889

8. S 2 Methyl 3 oxopropanoyl CoA pyruvate carboxyltransferase
   (S)-methylmalonyl-CoA(5-) + Pyruvate <=> Oxaloacetate + Propanoyl-CoA  (cytosol)
   Genes: BC3889 or NP_833609.1

9. Propanoyl-CoA:acetyl-CoA C-acyltransferase
   choloyl-CoA(4-) + Propanoyl-CoA <=> 3alpha,7alpha,12alpha-trihydroxy-24-oxo-5beta-cholestan-26-oyl-CoA(4-) + CoA  (cytosol)
   Genes: NP_831715.1

10. Phosphate acetyltransferase, EC 2.3.1.8
   phosphate + Propanoyl-CoA => CoA + Propanoyl phosphate  (cytosol)
   Genes: BC5387

11. Propionate kinase, EC 2.7.2.1
   ADP + Propanoyl phosphate <=> ATP + Propionate  (cytosol)
   Genes: NP_834343.1 or BC4637

12. Acetate Coenzyme A Ligase (ADP-Forming), EC 6.2.1.13
   ATP + CoA + Propionate => ADP + phosphate + Propanoyl-CoA  (cytosol)
   Genes: (NP_832248.1 or NP_834351.1 or BC4659) and unknown gene

13. Acetoacetyl Coenzyme A:Acetate Coa-Transferase, EC 6.2.1.16
   Acetoacetate + ATP + CoA => Acetoacetyl-CoA + AMP + Diphosphate  (cytosol)
   Genes: (BC3628 or BC1088 or BC3419 or BC0890 or NP_833154.1 or NP_830874.1 or BC4526 or NP_830676.1) and BC2489

14. ATP:branched-chain-fatty-acid 1-phosphotransferase
   ATP + H+ + Isobutyrate, 2-Methylpropanoate <=> 2-Methylpropanoyl phosphate + ADP  (cytosol)
   Genes: NP_833520.1 or NP_831523.1

15. 3-Oxopropanoate:NADP+ oxidoreductase (decarboxylating, CoA-acetylating)
   CoA + 3-oxopropanoate + NADP+ <=> H+ + Malonyl-CoA + NADPH  (cytosol)
   Genes: NP_833521.1 or BC3799 or BC2363 or NP_832125.1

Subsystem: Propanoate metabolism